AGORA2 Streptococcus pneumoniae GA44511: NAD metabolism
Organism: Streptococcus pneumoniae GA44511
11 reactions and 9 genes.

- ATP + NAD+ -> ADP + H+ + NADP+ in the cytosol. NAD Kinase (EC 2.7.1.23), encoded by SPAR86_RS08725.
- dTTP + NAD+ -> dTDP + H+ + NADP+ in the cytosol. NAD kinase (dTTP) (EC 2.7.1.23), encoded by SPAR86_RS08725.
- 2 H+ + 5-Phospho-alpha-D-ribose 1-diphosphate + quinolinate(2-) -> CO2 + Nicotinate D-ribonucleotide + Diphosphate in the cytosol. Nicotinate-Nucleotide Diphosphorylase (Carboxylating) (EC 2.4.2.19), encoded by 760827.3.1980.peg.
- ATP + H+ + Nicotinate D-ribonucleotide -> Deamino-NAD+ + Diphosphate in the cytosol. Nicotinate-Nucleotide Adenylyltransferase (EC 2.7.7.1, 2.7.7.18), encoded by 760827.3.1731_4.peg.
- ATP + Deamino-NAD+ + Ammonium -> AMP + H+ + NAD+ + Diphosphate in the cytosol. NAD synthase (nh3) (EC 6.3.1.5, 6.3.5.1), encoded by 760827.3.1364.peg.
- 5,6-Dimethylbenzimidazole + Nicotinate D-ribonucleotide -> N1-(5-Phospho-alpha-D-ribosyl)-5,6-dimethylbenzimidazole + H+ + Nicotinate in the cytosol. Nicotinate-nucleotide dimethylbenzimidazole phosphoribosyltransferase (EC 2.4.2.21), no gene assigned.
- H+ + Nicotinate + 5-Phospho-alpha-D-ribose 1-diphosphate -> Nicotinate D-ribonucleotide + Diphosphate in the cytosol. NAPRTase (EC 2.4.2.11), encoded by SPAR86_RS09995.
- H+ + Nicotinate + alpha-D-Ribose 1-phosphate <-> Nicotinate D-ribonucleoside + phosphate in the cytosol. nucleotide phosphatase (EC 2.4.2.1), encoded by SPAR86_RS07290 or SPAR86_RS07305.
- Hydrogen peroxide + H+ + NADH -> 2 H2O + NAD+ in the cytosol. NADH peroxidase, encoded by SPAR86_RS10220.
- phosphate + N-Ribosylnicotinamide <-> H+ + Nicotinamide + alpha-D-Ribose 1-phosphate in the cytosol. Purine-Nucleoside Phosphorylase (EC 2.4.2.-, 2.4.2.1), encoded by (SPAR86_RS07305 or SPAR86_RS07290) or SPAR86_RS07290.
- H2O + Nicotinamide -> Nicotinate + Ammonium in the cytosol. nicotinamidase (EC 3.5.1.19), encoded by SPAR86_RS11020.

Genes: SPAR86_RS08725, 760827.3.1364.peg, SPAR86_RS09995, SPAR86_RS11020, 760827.3.1731_4.peg, 760827.3.1980.peg, SPAR86_RS07290, SPAR86_RS07305, SPAR86_RS10220